SRR9274619.asm1 (Gibbons-Lab/2021_microbiome_course_data): Reactions with no subsystem
Organism: an organism or community that the file does not name
40 reactions and 24 genes.

reaction | equation | compartment | EC | gene rule | PMID
AIRCra: Phosphoribosylaminoimidazole carboxylase | 5-amino-1-(5-phospho-D-ribosyl)imidazole + ATP + CO2 + H2O -> 5-Carboxyamino-1-(5-phospho-D-ribosyl)imidazole + ADP + 2 H+ + Phosphate | cytosol | - | k141_26_160 | -
AIRCrb: Phosphoribosylaminoimidazole carboxymutase | 5-Carboxyamino-1-(5-phospho-D-ribosyl)imidazole -> 5-amino-1-(5-phospho-D-ribosyl)imidazole-4-carboxylate | cytosol | - | k141_26_161 | -
ANSN: Anthranilate synthase (NH3) | Chorismate + Ammonia -> Anthranilate + H2O + Pyruvate | cytosol | - | k141_14_118 and k141_6_91 | -
ACLSa_1: Pyruvate acetaldehydetransferase (decarboxylating) | 2 H+ + Pyruvate + Thiamine diphosphate -> 2-(alpha-Hydroxyethyl)thiamine diphosphate + CO2 | cytosol | - | k141_19_166 and k141_19_167 | -
ACHBS2: 2-aceto-2-hydroxybutanoate synthase | 2-(alpha-Hydroxyethyl)thiamine diphosphate + 2-Oxobutanoate -> (S)-2-Aceto-2-hydroxybutanoate + H+ + Thiamine diphosphate | cytosol | - | k141_19_166 and k141_19_167 | -
PDC | 2-(alpha-Hydroxyethyl)thiamine diphosphate <-> Acetaldehyde + Thiamine diphosphate | cytosol | - | - | -
Growth: Biomass reaction | 0.000223 10-Formyltetrahydrofolate + 0.513689 L-Alanine + 0.000223 S-Adenosyl-L-methionine + 0.295792 L-Arginine + 0.241055 L-Asparagine + 0.241055 L-Aspartate + 54.1248 ATP + 0.005205 Calcium + 0.005205 Chloride + 0.000576 CoA + 0.0001 Co2+ + 0.133508 CTP + 0.000709 Copper + 0.09158 L-Cysteine + 0.026166 DATP + 0.027017 DCTP + 0.027017 DGTP + 0.026166 DTTP + 0.000223 FAD + 0.006715 Fe2+ + 0.007808 Iron (Fe3+) + 0.26316 L-Glutamine + 0.26316 L-Glutamate + 0.612638 Glycine + 0.215096 GTP + 48.6015 H2O + 0.094738 L-Histidine + 0.290529 L-Isoleucine + 0.195193 Potassium + 0.450531 L-Leucine + 0.343161 L-Lysine + 0.153686 L-Methionine + 0.008675 Magnesium + 0.000223 5,10-Methylenetetrahydrofolate + 0.000691 Manganese + 0.0001 Menaquinol 8 + 0.001831 NAD+ + 0.000447 NADP+ + 0.185265 L-Phenylalanine + 0.221055 L-Proline + 0.000223 Pyridoxal 5'-phosphate + 0.000223 Riboflavin C17H20N4O6 + 0.215792 L-Serine + 0.004338 Sulfate + 0.000223 5,6,7,8-Tetrahydrofolate + 0.000223 Thiamine diphosphate + 0.253687 L-Threonine + 0.056843 L-Tryptophan + 0.137896 L-Tyrosine + 0.1 Undecaprenyl-diphospho-N-acetylmuramoyl-(N-acetylglucosamine)-L-ala-D-glu-meso-2,6-diaminopimeloyl-D-ala-D-ala + 0.144104 UTP + 0.423162 L-Valine + 0.000341 Zinc -> 53.95 ADP + 53.95 H+ + 53.9457 Phosphate + 0.773903 Diphosphate | cytosol | - | - | -
ACLSb_1: Acetolactate synthase | 2-(alpha-Hydroxyethyl)thiamine diphosphate + Pyruvate -> (S)-2-Acetolactate + H+ + Thiamine diphosphate | cytosol | - | k141_19_166 and k141_19_167 | -
ASNN_1: L-asparaginase | L-Asparagine + H2O -> L-Aspartate + H+ + Ammonia | cytosol | - | k141_18_1 | -
CTPS1_2: CTP synthase (NH3) | ATP + Ammonia + UTP -> ADP + CTP + H+ + Phosphate | cytosol | - | k141_6_173 | -
CYSLY3: Cysteine lyase (nadph) | L-Cysteine + H+ + NADPH -> L-Alanine + Hydrogen sulfide + NADP+ | cytosol | - | k141_6_169 | -
DHNAOT_1: 1 4 dihydroxy 2 naphthoate octaprenyltransferase | 1,4-Dihydroxy-2-naphthoate + NAD+ + All-trans-Octaprenyl diphosphate -> 2-Demethylmenaquinone 8 + CO2 + NADH + Diphosphate | cytosol | - | - | -
DHPPDA_2: Diaminohydroxyphosphoribosylaminopyrimidine deaminase | 2 5 Diamino 6 hydroxy 4 5 phosphoribosylamino pyrimidine + H2O -> 5-Amino-6-(5'-phosphoribosylamino)uracil + Ammonia | cytosol | - | k141_26_260 | -
FGFT | N2-Formyl-N1-(5-phospho-D-ribosyl)glycinamide + 2 H+ + 5,6,7,8-Tetrahydrofolate -> N1-(5-Phospho-D-ribosyl)glycinamide + H2O + 5,10-Methenyltetrahydrofolate | cytosol | - | k141_26_150 | -
FLDR: Flavodoxin reductase (NADPH) | Flavodoxin (oxidized) - obsolete + H+ + NADPH -> Flavodoxin (reduced) - obsolete + NADP+ | cytosol | 1.19.1.1 | - | -
GLNS_1: Glutamine synthetase | ATP + L-Glutamate + Ammonia -> ADP + L-Glutamine + Phosphate | cytosol | - | k141_28_39 | -
GLUTRS_2: Glutamyl tRNA synthetase | ATP + L-Glutamate + TRNA (Glu) -> AMP + L-Glutamyl-tRNA(Glu) + Diphosphate | cytosol | - | k141_19_212 | -
GOX: Glycine oxidase | Glycine + H2O + O2 -> Glyoxylate + Hydrogen peroxide + H+ + Ammonia | cytosol | - | k141_14_59 | -
H2CO3D2: Carboxylic acid dissociation | H+ + Bicarbonate <-> Carbonic acid | cytosol | - | none (spontaneous) | -
HISTDa_1: Histidinol dehydrogenase | L-Histidinol + NAD+ -> 2 H+ + L-Histidinal + NADH | cytosol | - | k141_20_168 | -
HISTDb_1: Histidinal dehydrogenase | H2O + L-Histidinal + NAD+ -> H+ + L-Histidine + NADH | cytosol | - | k141_20_168 | -
MECDPDH3_syn: 2C-methyl-D-erythritol 2,4 cyclodiphosphate dehydratase (FRDX) | 2-C-methyl-D-erythritol 2,4-cyclodiphosphate + 2 Reduced ferredoxin + H+ -> 2 Oxidized ferredoxin + 1-hydroxy-2-methyl-2-(E)-butenyl 4-diphosphate + H2O | cytosol | - | k141_20_223 | -
METB2: Metb1 (rev) | O Acetyl L homoserine + L-Cysteine <-> Acetate + L-Cystathionine + H+ | cytosol | - | k141_26_170 | -
NOR_syn_1: Ferredoxin-Nitrite Reductase | 6 Reduced ferredoxin + 7 H+ + Nitrite -> 6 Oxidized ferredoxin + 2 H2O + Ammonia | cytosol | - | - | -
PPTHpp: Phosphonate hydrogenase (periplasm) | H2O + Phosphonate -> Hydrogen + Phosphate | periplasm | - | k141_22_26 | -
PREN: Prenyl transferase | Farnesyl diphosphate + 4 Isopentenyl diphosphate -> All-trans-Heptaprenyl diphosphate + 4 Diphosphate | cytosol | - | k141_20_43 | -
THRD_L_1: L-threonine deaminase | L-Threonine -> 2-Oxobutanoate + H+ + Ammonia | cytosol | - | k141_24_53 | -
TRPS3_1: Tryptophan synthase | C'-(3-Indolyl)-glycerol 3-phosphate -> Glyceraldehyde 3-phosphate + Indole | cytosol | - | k141_6_89 and k141_6_90 | -
TRPS2_1: Tryptophan synthase | Indole + L-Serine <-> H2O + L-Tryptophan | cytosol | - | k141_6_89 and k141_6_90 | -
araphe3: Aromatic amino acid aminotransferase phenylalanine | Indolepyruvate + L-Phenylalanine <-> Phenylpyruvate + L-Tryptophan | cytosol | - | k141_19_142 | -
araphe1: Aromatic amino acid aminotransferase phenylalanine | 4-Methyl-2-oxopentanoate + L-Phenylalanine <-> L-Leucine + Phenylpyruvate | cytosol | - | k141_19_142 | -
aratry1: Aromatic amino acid aminotransferase tryptophan | 4-Methyl-2-oxopentanoate + L-Tryptophan <-> Indolepyruvate + L-Leucine | cytosol | - | k141_19_142 | -
aratry2: Aromatic amino acid aminotransferase tryptophan | (S)-3-Methyl-2-oxopentanoate + L-Tryptophan <-> L-Isoleucine + Indolepyruvate | cytosol | - | k141_19_142 | -
araphe2: Aromatic amino acid aminotransferase phenylalanine | (S)-3-Methyl-2-oxopentanoate + L-Phenylalanine <-> L-Isoleucine + Phenylpyruvate | cytosol | - | k141_19_142 | -
aratyr2: Aromatic amino acid aminotransferase tyrosine | (S)-3-Methyl-2-oxopentanoate + L-Tyrosine <-> 3-(4-Hydroxyphenyl)pyruvate + L-Isoleucine | cytosol | - | k141_19_142 | -
aratyr1: Aromatic amino acid aminotransferase tyrosine | 4-Methyl-2-oxopentanoate + L-Tyrosine <-> 3-(4-Hydroxyphenyl)pyruvate + L-Leucine | cytosol | - | k141_19_142 | -
aratyr3: Aromatic amino acid aminotransferase tyrosine | Phenylpyruvate + L-Tyrosine <-> 3-(4-Hydroxyphenyl)pyruvate + L-Phenylalanine | cytosol | - | k141_19_142 | -
aratyr4: Aromatic amino acid aminotransferase tyrosine | Indolepyruvate + L-Tyrosine <-> 3-(4-Hydroxyphenyl)pyruvate + L-Tryptophan | cytosol | - | k141_19_142 | -
PHEOR: L-phenylalanine oxidoreductase (decarboxylating) | O2 + L-Phenylalanine -> CO2 + H2O + 2 Phenylacetamide | cytosol | - | - | -
AMID2_1: Amidase | H2O + 2 Phenylacetamide -> H+ + Ammonia + Phenylacetic acid | cytosol | - | k141_7_63 | -